Path2Models BMID000000140402: Arachidonic acid metabolism
Organism: Clostridium sticklandii (strain ATCC 12662 / DSM 519 / JCM 1433 / NCIB 10654)
3 reactions and 3 genes.
The model assigns no subsystems; reactions are grouped by the KEGG pathway of their KEGG reaction, so a group may be only a fragment of its pathway. Arrows are two-way because the pipeline did not curate directions.

1. Glutathione: 15-HPETE oxidoreductase (MNXR17089_i), EC 1.11.1.9
   15(S)-HPETE(1-) + 2 glutathione <=> glutathione disulfide(2-) + H2O + 15(S)-HETE(1-)  (intracellular)
   Genes: CLOST_0978 or CLOST_2446
   KEGG R07035

2. Glutathione: 5-HPETE oxidoreductase (MNXR60350_i), EC 1.11.1.9
   2 glutathione + 5(S)-HPTE <=> glutathione disulfide(2-) + H2O + 5-hydroxy-6E,8Z,11Z,14Z-icosatetraenoate  (intracellular)
   Genes: CLOST_0978 or CLOST_2446
   KEGG R07034

3. R05055 (MNXR3343_i), EC 2.3.2.-, 2.3.2.2, 3.4.13.19, 3.4.14.6
   H2O + leukotriene D4 <=> leukotriene E4(1-) + glycine  (intracellular)
   Genes: MetaCyc_GJE9_758_MONOMER
   KEGG R05055

Genes: CLOST_0978, CLOST_2446, MetaCyc_GJE9_758_MONOMER